glutathione-peroxide redox reactions in an organism or community that the file does not name
Subsystem of filtered-Reactions.tbl (DriesClose/Validation-PaRMMoSaHN), a genome-scale metabolic model of an organism or community that the file does not name. It holds 5 reactions and 3 genes.

- NAD + 2 GSH <-> H+ + NADH + Oxidized glutathione in the cytosol. glutathione:NAD+ oxidoreductase (EC 1.8.1.7, 1.6.4.2), encoded by KDHFCO_00385 or KDHFCO_12095.
- 2 GSH + NADP <-> H+ + Oxidized glutathione + NADPH in the cytosol. glutathione:NADP+ oxidoreductase (EC 1.8.1.7, 1.6.4.2), encoded by KDHFCO_00385 or KDHFCO_12095.
- 2 GSH + H2O2 -> 2 H2O + Oxidized glutathione in the cytosol. Glutathione:hydrogen-peroxide oxidoreductase (EC 1.11.1.9), encoded by KDHFCO_05710.
- 2 GSH + 5(S)-HPETE -> H2O + Oxidized glutathione + 5-HETE in the cytosol. Glutathione: 5-HPETE oxidoreductase (EC 1.11.1.9), encoded by KDHFCO_05710.
- 2 GSH + 15(S)-HPETE -> H2O + Oxidized glutathione + 15(S)-HETE in the cytosol. Glutathione: 15-HPETE oxidoreductase (EC 1.11.1.9), encoded by KDHFCO_05710.

Genes: KDHFCO_00385, KDHFCO_12095, KDHFCO_05710